Cardiolipin Biosynthesis CL(14:0/18:0/22:6(4Z,7Z,10Z,13Z,16Z,19Z)/18:1(9Z)) (SMP0200773)

Organism: Homo sapiens
Category: Metabolite Pathway / Metabolic

Summary:
Cardiolipin (CL) is an important component of the inner mitochondrial membrane where it constitutes about 20% of the total lipid composition. It is essential for the optimal function of numerous enzymes that are involved in mitochondrial energy metabolism (Wikipedia). Cardiolipin biosynthesis occurs mainly in the mitochondria, but there also exists an alternative synthesis route for CDP-diacylglycerol that takes place in the endoplasmic reticulum. This second route may supplement this pathway. All membrane-localized enzymes are coloured dark green in the image. First, dihydroxyacetone phosphate (or glycerone phosphate) from glycolysis is used by the cytosolic enzyme glycerol-3-phosphate dehydrogenase [NAD(+)] to synthesize sn-glycerol 3-phosphate. Second, the mitochondrial outer membrane enzyme glycerol-3-phosphate acyltransferase esterifies an acyl-group to the sn-1 position of sn-glycerol 3-phosphate to form 1-acyl-sn-glycerol 3-phosphate (lysophosphatidic acid or LPA). Third, the enzyme 1-acyl-sn-glycerol-3-phosphate acyltransferase converts LPA into phosphatidic acid (PA or 1,2-diacyl-sn-glycerol 3-phosphate) by esterifying an acyl-group to the sn-2 position of the glycerol backbone. PA is then transferred to the inner mitochondrial membrane to continue cardiolipin synthesis. Fourth, magnesium-dependent phosphatidate cytidylyltransferase catalyzes the conversion of PA into CDP-diacylglycerol. Fifth, CDP-diacylglycerol--glycerol-3-phosphate 3-phosphatidyltransferase synthesizes phosphatidylglycerophosphate (PGP). Sixth, phosphatidylglycerophosphatase and protein-tyrosine phosphatase dephosphorylates PGP to form phosphatidylglycerol (PG). Last, cardiolipin synthase catalyzes the synthesis of cardiolipin by transferring a phosphatidyl group from a second CDP-diacylglycerol to PG. It requires a divalent metal cation cofactor.

Proteins:
Glycerol-3-phosphate dehydrogenase [NAD(+)], cytoplasmic (GPD1, P21695)

Metabolites:
Dihydroxyacetone phosphate; NADH

References:
PMID 16678169, PMID 21173190, PMID 22409430, PMID 18238778, PMID 16460752, PMID 24549054, PMID 7772607, PMID 14702039